One subsystem of AGORA2 Proteus mirabilis WGLW6, a genome-scale metabolic model of Proteus mirabilis WGLW6, version 2.01: 12 reactions and 30 genes.
Reactions are grouped by the subsystem they have in other AGORA2 strains.

- D-Allose + ATP <=> ADP + D-Allose 6-phosphate + H+ in the cytoplasm. ATP:D-allose 6-phosphotransferase, encoded by WP_004246555.1.
- 2-(alpha-D-Mannosyl)-3-phosphoglycerate + H2O <=> H+ + 2(alpha-D-Mannosyl)-D-glycerate + phosphate in the cytoplasm. alpha-D-mannosyl-3-phosphoglycerate phosphohydrolase, encoded by WP_004247560.1.
- ATP + Erythritol <=> ADP + D-Erythritol 4-phosphate in the cytoplasm. ATP:erythritol 4-phosphotransferase, encoded by HMPREF1311_RS17715 or WP_004246422.1.
- beta-D-fructofuranose 2,6-bisphosphate(4-) + H2O => D-Fructose 6-phosphate + phosphate in the cytoplasm. Fructose-2, 6-Bisphosphate 2-Phosphatase (EC 3.1.3.46), encoded by HMPREF1311_RS12850 or HMPREF1311_RS10375.
- ADP + D-Fructose 6-phosphate <=> AMP + D-Fructose 1,6-bisphosphate + H+ in the cytoplasm. ADP:D-fructose-6-phosphate 1-phosphotransferase, encoded by HMPREF1311_RS16235 or WP_004245126.1 or WP_004249546.1 or WP_004242894.1 or WP_004246607.1 or HMPREF1311_RS00125 or HMPREF1311_RS18670 or HMPREF1311_RS05845.
- ATP + L-fucose => ADP + L-Fucose 1-phosphate + H+ in the cytoplasm. Fucokinase (EC 2.7.1.52), encoded by WP_004248638.1 or HMPREF1311_RS10275.
- H2O + NAD+ + Salicylaldehyde <=> 2 H+ + NADH + Salicylic acid, o-Hydroxybenzoic acid in the cytoplasm. salicylaldehyde:NAD+ oxidoreductase, encoded by WP_004249769.1 or WP_004243737.1 or HMPREF1311_RS18045.
- D-glucose <=> D-Fructose in the cytoplasm. xylose isomerase (EC 5.3.1.5), encoded by WP_004249599.1 or HMPREF1311_RS06085 or WP_004248083.1 or WP_004249156.1 or HMPREF1311_RS14090.
- ATP + D-Fructose => ADP + D-Fructose 6-phosphate + H+ in the cytoplasm. Hexokinase (D-Fructose:ATP) (EC 2.7.1.1, 2.7.1.4), encoded by WP_004244286.1 or HMPREF1311_RS10430.
- ATP + D-Fructose => ADP + D-Fructose 1-phosphate + H+ in the cytoplasm. Ketohexokinase (EC 2.7.1.3), encoded by HMPREF1311_RS17510.
- D-Fructose 1-phosphate <=> Dihydroxyacetone phosphate + D-Glyceraldehyde in the cytoplasm. D-Fructose 1-Phosphate D-Glyceraldehyde-3-Phosphate-Lyase (EC 4.1.2.13), encoded by HMPREF1311_RS00870.
- ATP + D-Glyceraldehyde => ADP + Glyceraldehyde 3-phosphate + H+ in the cytoplasm. Triokinase (EC 2.7.1.28), encoded by HMPREF1311_RS11995 or WP_004248881.1.

Subsystem: Fructose and mannose metabolism